OptFlux repository model iPC815: Murein Biosynthesis
Organism: an organism that the file does not name
10 reactions and 6 genes.

1. murein polymerizing transglycosylase (MPTG)
   2 Undecaprenyl-diphospho-N-acetylmuramoyl-(N-acetylglucosamine)-L-ala-D-glu-meso-2;6-diaminopimeloyl-D-ala-D-ala [cytosol] -> 2 H+ [cytosol] + 2 Undecaprenyl diphosphate [cytosol] + two linked disacharide pentapeptide murein units (uncrosslinked; middle of chain) [periplasm]
   Genes: YPO3393 or YPO0145

2. murein D;D-carboxypeptidase (murein5p5p) (periplasm) (MDDCP3pp), EC 3.4.16.4
   two linked disacharide pentapeptide murein units (uncrosslinked; middle of chain) + H2O -> two linked disacharide pentapeptide and tetrapeptide murein units (uncrosslinked; middle of chain) + D-Alanine  (periplasm)
   Genes: YPO3506 or YPO2601

3. murein D;D-carboxypeptidase (murein5p4p) (periplasm) (MDDCP4pp), EC 3.4.16.4
   two linked disacharide pentapeptide and tetrapeptide murein units (uncrosslinked; middle of chain) + H2O -> two linked disacharide tetrapeptide murein units (uncrosslinked; middle of chain) + D-Alanine  (periplasm)
   Genes: YPO3506 or YPO2601

4. murein crosslinking transpeptidase 1B:(A2pm->A2pm) (periplasm) (MCTP1Bpp)
   two linked disacharide pentapeptide murein units (uncrosslinked; middle of chain) -> two disacharide linked murein units; pentapeptide corsslinked tripeptide (A2pm->A2pm) (middle of chain) + D-Alanyl-D-alanine  (periplasm)
   Genes: YPO3393 or YPO0145

5. murein crosslinking transpeptidase 1A:(A2pm->D-ala) (periplasm) (MCTP1App)
   two linked disacharide pentapeptide murein units (uncrosslinked; middle of chain) -> two disacharide linked murein units; pentapeptide crosslinked tetrapeptide (A2pm->D-ala) (middle of chain) + D-Alanine  (periplasm)
   Genes: ((YPO0549 or YPO2604) or YPO3393) or YPO0145

6. murein D;D-carboxypeptidase (murein5px4p) (periplasm) (MDDCP1pp), EC 3.4.16.4
   two disacharide linked murein units; pentapeptide crosslinked tetrapeptide (A2pm->D-ala) (middle of chain) + H2O -> D-Alanine + two disacharide linked murein units; tetrapeptide corsslinked tetrapeptide (A2pm->D-ala) (middle of chain)  (periplasm)
   Genes: YPO3506 or YPO2601

7. murein polymerizing transglycosylase 2 (three linked units) (MPTG2)
   two linked disacharide pentapeptide murein units (uncrosslinked; middle of chain) [periplasm] + Undecaprenyl-diphospho-N-acetylmuramoyl-(N-acetylglucosamine)-L-ala-D-glu-meso-2;6-diaminopimeloyl-D-ala-D-ala [cytosol] -> three linked disacharide pentapeptide murein units (uncrosslinked; middle of chain) [periplasm] + H+ [cytosol] + Undecaprenyl diphosphate [cytosol]
   Genes: YPO3393 or YPO0145

8. murein crosslinking transpeptidase 1A:(A2pm->D-ala) (periplasm) (MCTP2App)
   three linked disacharide pentapeptide murein units (uncrosslinked; middle of chain) -> three disacharide linked murein units (pentapeptide crosslinked tetrapeptide (A2pm->D-ala) tetrapeptide corsslinked tetrapeptide (A2pm->D-ala)) (middle of chain) + 2 D-Alanine  (periplasm)
   Genes: ((YPO0549 or YPO2604) or YPO0145) or YPO3393

9. murein D;D-carboxypeptidase (murein5px4px4p) (periplasm) (MDDCP2pp), EC 3.4.16.4
   three disacharide linked murein units (pentapeptide crosslinked tetrapeptide (A2pm->D-ala) tetrapeptide corsslinked tetrapeptide (A2pm->D-ala)) (middle of chain) + H2O -> D-Alanine + three disacharide linked murein units (tetrapeptide crosslinked tetrapeptide (A2pm->D-ala) & tetrapeptide corsslinked tetrapeptide (A2pm->D-ala)) (middle of chain)  (periplasm)
   Genes: YPO3506 or YPO2601

10. murein D;D-carboxypeptidase (murein5p3p) (periplasm) (MDDCP5pp), EC 3.4.16.4
   two linked disacharide pentapeptide and tripeptide murein units (uncrosslinked; middle of chain) + H2O -> D-Alanine + two linked disacharide tetrapeptide and tripeptide murein units (uncrosslinked; middle of chain)  (periplasm)
   Genes: YPO3506 or YPO2601